Phenylalanine metabolism - Erythrobacter litoralis HTCC2594
KEGG pathway eli00360
Organism: Erythrobacter litoralis HTCC2594 (Prokaryotes > Bacteria > Alphaproteobacteria > Erythrobacter)
Genes are placed on KEGG's reference pathway by orthology. The organism may not use every step.
Class: Metabolism > Amino acid metabolism

[Reactions]
  trans-Cinnamate => cis-3-(3-Carboxyethenyl)-3,5-cyclohexadiene-1,2-diol. trans-Cinnamate + Oxygen + NADH + H+ <=> cis-3-(3-Carboxyethenyl)-3,5-cyclohexadiene-1,2-diol + NAD+ (R06783, EC 1.14.12.19). Catalysed by 3-phenylpropionate/trans-cinnamate dioxygenase ferredoxin reductase component: ELI_12420.
  2-(1,2-Epoxy-1,2-dihydrophenyl)acetyl-CoA <=> 2-Oxepin-2(3H)-ylideneacetyl-CoA (R09837, EC 5.3.3.18). Catalysed by 2-(1,2-epoxy-1,2-dihydrophenyl)acetyl-CoA isomerase: ELI_04900.
  3-Oxo-5,6-dehydrosuberyl-CoA => 5-Carboxy-2-pentenoyl-CoA. 3-Oxo-5,6-dehydrosuberyl-CoA + CoA <=> 5-Carboxy-2-pentenoyl-CoA + Acetyl-CoA (R09839, EC 2.3.1.223). Catalysed by 2-(1,2-epoxy-1,2-dihydrophenyl)acetyl-CoA isomerase: ELI_04900.
  5-Carboxy-2-pentenoyl-CoA => (3S)-3-Hydroxyadipyl-CoA. 5-Carboxy-2-pentenoyl-CoA + H2O <=> (3S)-3-Hydroxyadipyl-CoA (R06942, EC 4.2.1.17). Catalysed by enoyl-CoA hydratase: ELI_10035.
  (3S)-3-Hydroxyadipyl-CoA => 3-Oxoadipyl-CoA. (3S)-3-Hydroxyadipyl-CoA + NAD+ <=> 3-Oxoadipyl-CoA + NADH + H+ (R06941, EC 1.1.1.157). Catalysed by 3-hydroxybutyryl-CoA dehydrogenase: ELI_14180.
  Phenylpropanoate => cis-3-(Carboxy-ethyl)-3,5-cyclo-hexadiene-1,2-diol. Phenylpropanoate + Oxygen + NADH + H+ <=> cis-3-(Carboxy-ethyl)-3,5-cyclo-hexadiene-1,2-diol + NAD+ (R06782, EC 1.14.12.19). Catalysed by 3-phenylpropionate/trans-cinnamate dioxygenase ferredoxin reductase component: ELI_12420.
  Phenylacetyl-CoA => Phenylacetic acid. Phenylacetyl-CoA + H2O <=> Phenylacetic acid + CoA (R09840, EC 3.1.2.-). Catalysed by acyl-CoA thioesterase: ELI_05475.
  Phenylpyruvate <=> L-Phenylalanine. L-Phenylalanine + 2-Oxoglutarate <=> Phenylpyruvate + L-Glutamate (R00694, EC 2.6.1.57, 2.6.1.9). Catalysed by histidinol-phosphate aminotransferase: ELI_11415; aromatic-amino-acid transaminase: ELI_00130.
  Phenylpyruvate => 2-Hydroxyphenylacetate. Phenylpyruvate + Oxygen <=> 2-Hydroxyphenylacetate + CO2 (R01372, EC 1.13.11.27). Catalysed by 4-hydroxyphenylpyruvate dioxygenase: ELI_06415.
  2-Phenylacetamide => Phenylacetic acid. 2-Phenylacetamide + H2O <=> Phenylacetic acid + Ammonia (R02540, EC 3.5.1.4). Catalysed by amidase: ELI_08020, ELI_01120.
  L-Phenylalanine => 2-Phenylacetamide. L-Phenylalanine + Oxygen <=> 2-Phenylacetamide + CO2 (R00698, EC 1.11.1.21). Catalysed by catalase-peroxidase: ELI_10465.
  L-Phenylalanine => L-Tyrosine. Tetrahydrobiopterin + L-Phenylalanine + Oxygen <=> Dihydrobiopterin + L-Tyrosine + H2O (R01795, EC 1.14.16.1). Catalysed by phenylalanine-4-hydroxylase: ELI_12050.
